One subsystem of iRBC283 (SysBioengLab/IIQ3823-Optimization-of-Metabolic-Networks), a genome-scale metabolic model of an organism or community that the file does not name: 6 reactions and 11 genes.

- ATP C10H12N5O13P3 + D-Galactose → ADP C10H12N5O10P2 + Alpha-D-Galactose 1-phosphate + H+ in the cytosol. Galactokinase (EC 2.7.1.6), encoded by Galk1_AT1.
- Alpha-D-Galactose 1-phosphate + H+ + UTP C9H11N2O15P3 ⇌ Diphosphate + UDPgalactose in the cytosol. Galactose 1 phosphate uridylyltransferase (EC 2.7.7.10, 2.7.7.64), encoded by Galt_AT1 or Galt_AT3 or Galt_AT2.
- UDPglucose ⇌ UDPgalactose in the cytosol. UDPglucose 4-epimerase (EC 5.1.3.2), encoded by Gale_AT2 or Gale_AT1.
- Alpha-D-Galactose 1-phosphate + UDPglucose ⇌ D-Glucose 1-phosphate + UDPgalactose in the cytosol. UDPglucose--hexose-1-phosphate uridylyltransferase (EC 2.7.7.12), encoded by Galt_AT1 or Galt_AT2 or Galt_AT3.
- D-Glucose 1-phosphate + H+ + UTP C9H11N2O15P3 ⇌ Diphosphate + UDPglucose in the cytosol. UTP-glucose-1-phosphate uridylyltransferase (irreversible) (EC 2.7.7.64, 2.7.7.9), encoded by Ugp2_AT2 or Ugp2_AT1.
- D-Galactose + H+ + NADPH ⇌ Galactitol + NADP+ in the cytosol. D-Galactose:NADP+ 1-oxidoreductase (EC 1.1.1.21), encoded by Akr1a1_AT2 or Akr1a1_AT1 or Akr1b1_AT1.

Subsystem: Galactose metabolism